2FLHYD in an organism or community that the file does not name
Subsystem of BO (cumbof/muODE), a genome-scale metabolic model of an organism or community that the file does not name. It holds 3 reactions and 11 genes.

1. 2-alpha-L-FUcopyranosyl-beta-D-galactoside fucohydrolase, EC 3.2.1.63
   H2O + Methyl-2-alpha-L-fucopyranosyl-beta-D-galactoside → L-Fucose + Methyl beta-D-galactoside  (cytosol)
   Genes: CP012938_1_1668 or CP012938_1_1826 or CP012938_1_2477 or CP012938_1_2493 or CP012938_1_2524 or CP012938_1_2527 or CP012938_1_2794 or CP012938_1_3064 or CP012938_1_3671 or CP012938_1_3798 or CP012938_1_596

2. 1,2-alpha-L-fucosidase (HMO), EC 3.2.1.63
   H2O + 2-Fucosyllactose-c0 → LACT + L-Fucose  (cytosol)
   Genes: CP012938_1_1668 or CP012938_1_1826 or CP012938_1_2477 or CP012938_1_2493 or CP012938_1_2524 or CP012938_1_2527 or CP012938_1_2794 or CP012938_1_3064 or CP012938_1_3671 or CP012938_1_3798 or CP012938_1_596

3. 1,2-alpha-L-fucosidase, EC 3.2.1.63
   H2O + Difucosyllactose-c0 → L-Fucose + 3-fucosyllactose-c0  (cytosol)
   Genes: CP012938_1_1668 or CP012938_1_1826 or CP012938_1_2477 or CP012938_1_2493 or CP012938_1_2524 or CP012938_1_2527 or CP012938_1_2794 or CP012938_1_3064 or CP012938_1_3671 or CP012938_1_3798 or CP012938_1_596

Genes: CP012938_1_1668, CP012938_1_1826, CP012938_1_2477, CP012938_1_2493, CP012938_1_2524, CP012938_1_2527, CP012938_1_2794, CP012938_1_3064, CP012938_1_3671, CP012938_1_3798, CP012938_1_596